AGORA2 Streptococcus agalactiae FSL S3 222: Glycolysis/gluconeogenesis
Organism: Streptococcus agalactiae FSL S3 222
32 reactions and 50 genes.

1. 6-phospho-beta-glucosidase, EC 3.2.1.86
   H2O + Salicin 6-phosphate -> 2-(Hydroxymethyl)phenol + D-Glucose 6-phosphate  (cytosol)
   Genes: WP_000215678.1 or SAG0020_RS0109845 or SAG0020_RS0108595 or WP_000989487.1

2. alpha-D-Glucose 6-phosphate ketol-isomerase, EC 5.3.1.9
   D-Glucose 6-phosphate <-> beta-D-glucose 6-phosphate  (cytosol)
   Genes: QOR44_RS02235 or SAG0020_RS0107625

3. beta-D-Glucose 6-phosphate ketol-isomerase, EC 5.3.1.9
   beta-D-glucose 6-phosphate <-> D-Fructose 6-phosphate  (cytosol)
   Genes: SAG0020_RS0107625 or QOR44_RS02235

4. Phosphofructokinase, EC 2.7.1.11
   ATP + D-Fructose 6-phosphate -> ADP + D-Fructose 1,6-bisphosphate + H+  (cytosol)
   Genes: 1154780.3.1240_22.peg

5. Fructose-Bisphosphate Aldolase, EC 4.1.2.13
   D-Fructose 1,6-bisphosphate <-> Dihydroxyacetone phosphate + Glyceraldehyde 3-phosphate  (cytosol)
   Genes: 1154780.3.1844_5.peg

6. Triose-Phosphate Isomerase, EC 5.3.1.1
   Dihydroxyacetone phosphate <-> Glyceraldehyde 3-phosphate  (cytosol)
   Genes: 1154780.3.1264_45.peg

7. glyceraldehyde-3-phosphate dehydrogenase (NADP+) irreversible
   Glyceraldehyde 3-phosphate + H2O + NADP+ -> 3-Phospho-D-glycerate + 2 H+ + NADPH  (cytosol)
   Genes: SAG0020_RS0110000

8. Phosphoglycerate Kinase, EC 2.7.2.3
   3-Phospho-D-glycerate + ATP <-> 3-Phospho-D-glyceroyl phosphate + ADP  (cytosol)
   Genes: 1154780.3.1405_30.peg

9. Glyceraldehyde-3-Phosphate Dehydrogenase, EC 1.2.1.12, 1.2.1.59
   Glyceraldehyde 3-phosphate + NAD+ + phosphate <-> 3-Phospho-D-glyceroyl phosphate + H+ + NADH  (cytosol)
   Genes: 1154780.3.49_11.peg

10. D-Glyceraldehyde-3-phosphate:NADP+ oxidoreductase(phosphorylating), EC 1.2.1.13, 1.2.1.59
   Glyceraldehyde 3-phosphate + NADP+ + phosphate <-> 3-Phospho-D-glyceroyl phosphate + H+ + NADPH  (cytosol)
   Genes: 1154780.3.1949_12.peg

11. Phosphoglycerate Mutase, EC 5.4.2.1, 5.4.2.11, 5.4.2.12
   D-Glycerate 2-phosphate <-> 3-Phospho-D-glycerate  (cytosol)
   Genes: 1154780.3.1263_33.peg

12. Fructose-Bisphosphatase, EC 3.1.3.11
   D-Fructose 1,6-bisphosphate + H2O -> D-Fructose 6-phosphate + phosphate  (cytosol)
   Genes: 1154780.3.245_9.peg

13. Glucose-6-Phosphate Isomerase, EC 5.3.1.9
   D-Glucose 6-phosphate <-> D-Fructose 6-phosphate  (cytosol)
   Genes: 1154780.3.1488_27.peg

14. Phosphoglucomutase, EC 5.4.2.2, 5.4.2.5, 5.4.2.8
   D-Glucose 1-phosphate <-> D-Glucose 6-phosphate  (cytosol)
   Genes: SAG0020_RS0102305 or WP_001106848.1 or WP_000222540.1

15. Salicin 6 phosphate glucohydrolase, EC 3.2.1.86
   H2O + Salicin 6-phosphate -> 2-(Hydroxymethyl)phenol + beta-D-glucose 6-phosphate  (cytosol)
   Genes: (SAG0020_RS0109845 or WP_000215678.1 or SAG0020_RS0108595 or WP_000989487.1) or (WP_000215678.1 or SAG0020_RS0109845 or SAG0020_RS0108595 or WP_000989487.1)

16. Arbutin 6-phosphate glucohydrolase, EC 3.2.1.86
   Arbutin 6-phosphate + H2O -> D-Glucose 6-phosphate + Hydroquinone  (cytosol)
   Genes: SAG0020_RS0108595 or WP_000989487.1 or SAG0020_RS0109845 or WP_000215678.1

17. Arbutin 6-phosphate glucohydrolase, EC 3.2.1.86
   Arbutin 6-phosphate + H2O -> beta-D-glucose 6-phosphate + Hydroquinone  (cytosol)
   Genes: (SAG0020_RS0108595 or WP_000989487.1 or WP_000215678.1 or SAG0020_RS0109845) or (WP_000215678.1 or SAG0020_RS0109845 or WP_000989487.1 or SAG0020_RS0108595)

18. Acetyl Coenzyme A Synthetase, EC 6.2.1.1
   Acetate + ATP + CoA -> Acetyl-CoA + AMP + Diphosphate  (cytosol)

19. pyruvate dehydrogenase (dihydrolipoamide) reversible, EC 2.3.1.12
   S-Acetyldihydrolipoamide + CoA <-> Acetyl-CoA + dihydrolipoamide  (cytosol)
   Genes: SAG0020_RS0100665

20. pyruvate dehydrogenase (dihydrolipoamide dehydrogenase), EC 1.8.1.4
   dihydrolipoamide + NAD+ -> H+ + lipoamide + NADH  (cytosol)
   Genes: SAG0020_RS0100660 or SAG0020_RS0100830

21. alcohol dehydrogenase (ethanol), EC 1.1.1.1, 1.1.1.71
   Ethanol + NAD+ <-> Acetaldehyde + H+ + NADH  (cytosol)
   Genes: (WP_001200715.1 or SAG0020_RS0108865 or SAG0020_RS0108870) or (SAG0020_RS0108865 or WP_001200715.1 or SAG0020_RS0108870)

22. 6-phospho-beta-glucosidase, EC 3.2.1.86
   6-Phospho-beta-D-glucosyl-(1,4)-D-glucose + H2O -> D-Glucose 6-phosphate + D-glucose  (cytosol)
   Genes: (WP_000215678.1 or SAG0020_RS0109845 or SAG0020_RS0108595 or WP_000989487.1) or (SAG0020_RS0108595 or WP_000989487.1 or SAG0020_RS0109845 or WP_000215678.1)

23. aldose 1-epimerase (glucose), reversible, EC 5.1.3.3
   beta D-glucose <-> D-glucose  (cytosol)
   Genes: QOR44_RS02455 or SAG0020_RS0101850

24. Hexokinase (D-Glucose:ATP), EC 2.7.1.1, 2.7.1.2
   ATP + D-glucose -> ADP + D-Glucose 6-phosphate + H+  (cytosol)
   Genes: WP_017767300.1 or SAG0020_RS0110870

25. Enolase, EC 4.2.1.11
   D-Glycerate 2-phosphate <-> H2O + Phosphoenolpyruvate  (cytosol)
   Genes: 1154780.3.1126_3.peg

26. Pyruvate Kinase, EC 2.7.1.40
   ADP + H+ + Phosphoenolpyruvate -> ATP + Pyruvate  (cytosol)
   Genes: 1154780.3.1241_36.peg

27. L-Lactate Dehydrogenase, EC 1.1.1.27
   L-lactate + NAD+ <-> H+ + NADH + Pyruvate  (cytosol)
   Genes: (SAG0020_RS0109465 or QOR44_RS04470 or SAG0020_RS0102130 or WP_000197053.1) or (SAG0020_RS0109465 or QOR44_RS04470 or SAG0020_RS0102130 or WP_000197053.1)

28. Pyruvate,phosphate dikinase., EC 2.7.9.1
   ATP + phosphate + Pyruvate -> AMP + H+ + Phosphoenolpyruvate + Diphosphate  (cytosol)
   Genes: WP_000448256.1 or SAG0020_RS0107460

29. fructose-1-phosphate kinase, EC 2.7.1.56
   ATP + D-Fructose 1-phosphate -> ADP + D-Fructose 1,6-bisphosphate + H+  (cytosol)
   Genes: (SAG0020_RS0102980 or WP_017771100.1 or WP_000640762.1 or SAG0020_RS0104815) and (SAG0020_RS0102945 or WP_000604235.1 or WP_000604242.1 or SAG0020_RS0102980 or SAG0020_RS0105595)

30. glucose-1-phosphate adenylyltransferase, EC 2.7.7.27
   ATP + D-Glucose 1-phosphate + H+ -> ADP alpha-D-glucoside(2-) + Diphosphate  (cytosol)
   Genes: unknown gene and (QOR44_RS04090 or SAG0020_RS0107875)

31. ATPD-glucose 6-phosphotransferase, EC 2.7.1.1
   ATP + beta D-glucose -> ADP + beta-D-glucose 6-phosphate + H+  (cytosol)
   Genes: SAG0020_RS0110870 or WP_017767300.1

32. Phosphofructokinase, EC 2.7.1.11
   ATP + D-Tagatose 6-phosphate -> ADP + H+ + D-Tagatose 1,6-biphosphate  (cytosol)
   Genes: ((SAG0020_RS0102945 or WP_000604235.1 or WP_000604242.1 or SAG0020_RS0102980 or SAG0020_RS0105595) and (WP_017771100.1 or SAG0020_RS0102980 or WP_000640762.1 or SAG0020_RS0104815)) or SAG0020_RS0106360 or SAG0020_RS0111095 or WP_017644088.1

Genes: WP_000215678.1, SAG0020_RS0109845, SAG0020_RS0108595, WP_000989487.1, WP_001200715.1, SAG0020_RS0108865, SAG0020_RS0108870, SAG0020_RS0110000, 1154780.3.1126_3.peg, 1154780.3.1844_5.peg, 1154780.3.245_9.peg, SAG0020_RS0102980, WP_017771100.1, WP_000640762.1, SAG0020_RS0104815, SAG0020_RS0102945, WP_000604235.1, WP_000604242.1, SAG0020_RS0105595, QOR44_RS02235, SAG0020_RS0107625, QOR44_RS02455, SAG0020_RS0101850, 1154780.3.49_11.peg, 1154780.3.1949_12.peg, QOR44_RS04090, SAG0020_RS0107875, WP_017767300.1, SAG0020_RS0110870, SAG0020_RS0109465, QOR44_RS04470, SAG0020_RS0102130, WP_000197053.1, SAG0020_RS0100665, SAG0020_RS0100660, SAG0020_RS0100830, 1154780.3.1240_22.peg, SAG0020_RS0106360, SAG0020_RS0111095, WP_017644088.1, 1154780.3.1488_27.peg, 1154780.3.1405_30.peg, 1154780.3.1263_33.peg, SAG0020_RS0102305, WP_001106848.1, WP_000222540.1, WP_000448256.1, SAG0020_RS0107460, 1154780.3.1241_36.peg, 1154780.3.1264_45.peg